# C5-Branched dibasic acid metabolism - Salmonella bongori serovar 48:z41:--
KEGG pathway sbv00660
Organism: Salmonella bongori serovar 48:z41:-- (Prokaryotes > Bacteria > Enterobacteria > Salmonella)
Genes are placed on KEGG's reference pathway by orthology. The organism may not use every step.
Class: Metabolism > Carbohydrate metabolism

Isoleucine biosynthesis, pyruvate => 2-oxobutanoate (module M00535, partly present):
1. Pyruvate => (R)-2-Methylmalate. Reaction R07399. No gene is listed for this step.
2. (R)-2-Methylmalate <=> 2-Methylmaleate. (R)-2-Methylmalate <=> 2-Methylmaleate + H2O (R03896, EC 4.2.1.35). Catalysed by 3-isopropylmalate/(R)-2-methylmalate dehydratase large subunit: N643_00475; 3-isopropylmalate/(R)-2-methylmalate dehydratase small subunit: leuD (N643_00470).
3. 2-Methylmaleate <=> D-erythro-3-Methylmalate. 2-Methylmaleate + H2O <=> D-erythro-3-Methylmalate (R03898, EC 4.2.1.35). Catalysed by 3-isopropylmalate/(R)-2-methylmalate dehydratase large subunit: N643_00475; 3-isopropylmalate/(R)-2-methylmalate dehydratase small subunit: leuD.
4. D-erythro-3-Methylmalate <=> 2-Oxobutanoate. 2-Oxobutanoate + CO2 + NADH + H+ <=> D-erythro-3-Methylmalate + NAD+ (R00994, EC 1.1.1.85). Catalysed by 3-isopropylmalate dehydrogenase: N643_00480.

Further reactions:
Pyruvate => (S)-2-Acetolactate. (S)-2-Acetolactate + CO2 <=> 2 Pyruvate (R00226, EC 2.2.1.6). Catalysed by acetolactate synthase I/II/III large subunit: N643_00495, N643_16740, N643_17220; acetolactate synthase I/III small subunit: ilvH (N643_00500), N643_16735; acetolactate synthase II small subunit: ilvM (N643_17225).
Itaconate <=> Itaconyl-CoA. ATP + Itaconate + CoA <=> ADP + Orthophosphate + Itaconyl-CoA (R02404, EC 6.2.1.5). Catalysed by succinyl-CoA synthetase alpha subunit: N643_03180; succinyl-CoA synthetase beta subunit: sucC (N643_03175).
